One subsystem of 29391.22 (emmamglass/Bacterial_Pathogens_GENRE_Database), a genome-scale metabolic model of Gemella morbillorum: 4 reactions and 5 genes.
The model file names no subsystems; reactions are grouped by the subsystem or pathway that their identifiers have in BiGG, VMH, KEGG or MetaCyc, so a group may be only a fragment of its pathway.
Gene identifiers with a prefix, such as achr:C2U31_11105, appear to be sequence matches in KEGG and can belong to other species.

1. ATP:propanoate phosphotransferase, EC 2.7.2.1, 2.7.2.15
   Propionate + ATP ⇌ Propionyl phosphate + ADP  (cytosol)
   Genes: achr:C2U31_11105 or gmo:NCTC11323_00917

2. PTAALT-RXN, EC 2.3.1.-, 2.3.1.222, 2.3.1.8
   Phosphate + Propionyl-CoA ⇌ CoA + Propionyl phosphate  (cytosol)
   Genes: gmo:NCTC11323_01421

3. 2-Hydroxybutyrate:NAD+ oxidoreductase, EC 1.1.1.27
   2-Hydroxybutyrate + NAD ⇌ NADH + H+ + 2-Oxobutyrate  (cytosol)
   Genes: gmo:NCTC11323_00004

4. 2-Oxobutanoate formate lyase, EC 2.3.1.-, 2.3.1.54
   2-Oxobutyrate + CoA ⇌ Propionyl-CoA + Formate  (cytosol)
   Genes: gmo:NCTC11323_01193

Subsystem: Propanoate metabolism